One subsystem of Path2Models BMID000000142358, a genome-scale metabolic model of Desulfocapsa sulfexigens (strain DSM 10523 / SB164P1): 29 reactions and 22 genes.
The model assigns no subsystems; reactions are grouped by the KEGG pathway of their KEGG reaction, so a group may be only a fragment of its pathway. Arrows are two-way because the pipeline did not curate directions.

- H2O + D-glyceraldehyde 3-phosphate + L-tryptophan zwitterion <-> L-serine + (1S,2R)-1-C-(indol-3-yl)glycerol 3-phosphate(2-) in the intracellular. L-serine hydro-lyase [adding 1-C-(indol-3-yl)glycerol 3-phosphate; L-tryptophan and glyceraldehyde-3-phosphate-forming] (EC 4.2.1.20), encoded by UWK_03329 or UWK_03330 or UWK_03366.
- indole + D-glyceraldehyde 3-phosphate <-> (1S,2R)-1-C-(indol-3-yl)glycerol 3-phosphate(2-) in the intracellular. (1S,2R)-1-C-(indol-3-yl)glycerol 3-phosphate D-glyceraldehyde-3-phosphate-lyase (EC 4.1.2.8, 4.2.1.20), encoded by UWK_03330.
- H(+) + 1-(2-carboxylatophenylamino)-1-deoxy-D-ribulose 5-phosphate(3-) <-> CO(2) + H2O + (1S,2R)-1-C-(indol-3-yl)glycerol 3-phosphate(2-) in the intracellular. 1-(2-Carboxyphenylamino)-1-deoxy-D-ribulose-5-phosphate carboxy-lyase(cyclizing) (EC 4.1.1.48), encoded by UWK_02915.
- H(+) + prephenate <-> CO(2) + H2O + keto-phenylpyruvate in the intracellular. prephenate hydro-lyase (decarboxylating; phenylpyruvate-forming) (EC 1.3.1.12, 4.2.1.51, 4.2.1.91), encoded by UWK_02632.
- H(+) + L-arogenate(1-) <-> CO(2) + H2O + L-phenylalanine in the intracellular. L-arogenate hydro-lyase (decarboxylating; L-phenylalanine-forming) (EC 4.2.1.51, 4.2.1.91), encoded by UWK_02632.
- 2-oxoglutarate + L-phenylalanine <-> keto-phenylpyruvate + L-glutamate in the intracellular. L-Phenylalanine:2-oxoglutarate aminotransferase (EC 2.6.1.1, 2.6.1.24, 2.6.1.42, 2.6.1.5, 2.6.1.57, 2.6.1.58, 2.6.1.60, 2.6.1.7, 2.6.1.9), encoded by UWK_03557 or UWK_01076 or UWK_02201.
- 2-oxoglutarate + L-tyrosine zwitterion <-> 3-(4-hydroxyphenyl)pyruvate + L-glutamate in the intracellular. L-tyrosine:2-oxoglutarate aminotransferase (EC 2.6.1.1, 2.6.1.5, 2.6.1.57, 2.6.1.9), encoded by UWK_02201 or UWK_01076 or UWK_03557.
- H(+) + H2O + dioxygen + L-tyrosine zwitterion <-> H(+) + NH4(+) + 3-(4-hydroxyphenyl)pyruvate + hydrogen peroxide in the intracellular. L-Tyrosine:oxygen oxidoreductase (deaminating) (EC 1.4.3.2), encoded by UWK_01076 or UWK_02201 or UWK_03557.
- pyruvate + L-tyrosine zwitterion <-> 3-(4-hydroxyphenyl)pyruvate + L-alanine zwitterion in the intracellular. L-tyrosine:pyruvate aminotransferase (EC 2.6.1.58), encoded by UWK_01076 or UWK_02201 or UWK_03557.
- pyruvate + L-phenylalanine <-> keto-phenylpyruvate + L-alanine zwitterion in the intracellular. L-phenylalanine:pyruvate aminotransferase (EC 2.6.1.58), encoded by UWK_01076 or UWK_02201 or UWK_03557.
- H2O + NAD(+) + L-phenylalanine <-> H(+) + NADH(2-) + NH4(+) + keto-phenylpyruvate in the intracellular. L-phenylalanine:NAD+ oxidoreductase (deaminating) (EC 1.4.1.20, 1.4.1.9), encoded by UWK_01076 or UWK_02201 or UWK_03557.
- H(+) + NADH(2-) + 3-Dehydroshikimate <-> shikimate + NAD(+) in the intracellular. shikimate:NAD+ 3-oxidoreductase (EC 1.1.1.-, 1.1.1.25, 1.1.1.282), encoded by UWK_00231.
- H(+) + 3-phosphoshikimate + ADP <-> ATP + shikimate in the intracellular. ATP:shikimate 3-phosphotransferase (EC 2.7.1.71), encoded by UWK_00287 or UWK_01684 or UWK_03187.
- H(+) + NADPH + 3-Dehydroshikimate <-> NADP(+) + shikimate in the intracellular. Shikimate:NADP+ 3-oxidoreductase (EC 1.1.1.25, 1.1.1.282), encoded by UWK_00231.
- 3-Dehydroshikimate + pyrroloquinoline quinol(3-) <-> pyrroloquinoline quinone + shikimate in the intracellular. Shikimate:pyrroloquinoline-quinone 3-oxidoreductase (EC 1.1.5.8, 1.1.99.25), encoded by UWK_00231.
- H(+) + anthranilate + H2O + pyruvate <-> NH4(+) + chorismate(2-) in the intracellular. chorismate pyruvate-lyase (amino-accepting; anthranilate-forming) (EC 4.1.3.27), encoded by UWK_02917 or UWK_02918.
- chorismate(2-) + phosphate <-> 5-O-(1-carboxylatovinyl)-3-phosphonatoshikimate in the intracellular. 5-O-(1-Carboxyvinyl)-3-phosphoshikimate phosphate-lyase (chorismate-forming) (EC 4.2.3.5), encoded by UWK_01482 or UWK_01685.
- 3-phosphoshikimate + phosphoenolpyruvate <-> 5-O-(1-carboxylatovinyl)-3-phosphonatoshikimate + phosphate in the intracellular. Phosphoenolpyruvate:3-phosphoshikimate 5-O-(1-carboxyvinyl)-transferase (EC 2.5.1.19), encoded by UWK_00230.
- H(+) + anthranilate + pyruvate + L-glutamate <-> chorismate(2-) + L-glutamine zwitterion in the intracellular. Chorismate pyruvate-lyase (amino-accepting) (EC 4.1.3.27), encoded by UWK_02917 or UWK_02918.
- chorismate(2-) <-> prephenate in the intracellular. Chorismate pyruvatemutase (EC 5.4.99.5), encoded by UWK_02632.
- oxaloacetate + L-arogenate(1-) <-> L-aspartate(1-) + prephenate in the intracellular. L-arogenate:2-oxoglutarate aminotransferase (EC 2.6.1.57, 2.6.1.78), encoded by UWK_03557.
- 2-oxoglutarate + L-arogenate(1-) <-> prephenate + L-glutamate in the intracellular. L-arogenate:2-oxoglutarate aminotransferase (EC 2.6.1.79), encoded by UWK_03557.
- H2O + dioxygen + L-phenylalanine <-> NH4(+) + keto-phenylpyruvate + hydrogen peroxide in the intracellular. L-Phenylalanine:oxygen oxidoreductase (deaminating) (EC 1.4.3.2), encoded by UWK_01076 or UWK_02201 or UWK_03557.
- H2O + L-tryptophan zwitterion <-> indole + L-serine in the intracellular. L-serine hydro-lyase (adding indole; L-tryptophan-forming) (EC 4.2.1.122, 4.2.1.20), encoded by UWK_03329 or UWK_03366 or UWK_03330.
- H2O + D-erythrose 4-phosphate(2-) + phosphoenolpyruvate <-> 7-phospho-2-dehydro-3-deoxy-D-arabino-heptonate + phosphate in the intracellular. Phosphoenolpyruvate:D-erythrose-4-phosphate C-(1-carboxyvinyl)transferase (phosphate hydrolysing, 2-carboxy-2-oxoethyl-forming) (EC 2.5.1.54, 4.1.2.15), encoded by UWK_01142.
- (-)-3-dehydroquinate + phosphate <-> 7-phospho-2-dehydro-3-deoxy-D-arabino-heptonate in the intracellular. 2-Dehydro-3-deoxy-D-arabino-heptonate 7-phosphate phosphate-lyase (cyclyzing) (EC 4.2.3.4, 4.6.1.3), encoded by UWK_02285.
- anthranilate + 5-phosphoribosyl diphosphate <-> diphosphate(3-) + N-(5-phosphonato-beta-D-ribosyl)anthranilate in the intracellular. N-(5-Phospho-D-ribosyl)anthranilate:pyrophosphate phosphoribosyl-transferase (EC 2.4.2.18), encoded by UWK_02916.
- N-(5-phosphonato-beta-D-ribosyl)anthranilate <-> 1-(2-carboxylatophenylamino)-1-deoxy-D-ribulose 5-phosphate(3-) in the intracellular. N-(5-Phospho-beta-D-ribosyl)anthranilate ketol-isomerase (EC 5.3.1.24), encoded by UWK_02914.
- H2O + 3-Dehydroshikimate <-> (-)-3-dehydroquinate in the intracellular. 3-Dehydroquinate hydro-lyase (EC 4.2.1.10), encoded by UWK_00232.

Subsystem: Phenylalanine, tyrosine and tryptophan biosynthesis